One subsystem of AGORA2 Bacteroides nov ERR2221137, a genome-scale metabolic model of Bacteroides nov ERR2221137, version 2.01: 30 reactions and 11 genes.

reaction | equation | compartment | EC | gene rule | PMID
3-deoxy-D-manno-octulosonic-acid 8-phosphate synthease, reversible | D-Arabinose 5-phosphate + H2O + Phosphoenolpyruvate <=> 3-Deoxy-D-manno-octulosonate 8-phosphate + phosphate | cytosol | 2.5.1.55 | ERR2221137.contigs.RAST.CDS.308 | -
3-deoxy-manno-octulosonate-8-phosphatase | H2O + 3-Deoxy-D-manno-octulosonate 8-phosphate => 3-Deoxy-D-manno-2-octulosonate + phosphate | cytosol | 3.1.3.45 | ERR2221137.contigs.RAST.CDS.1221 | -
3-deoxy-manno-octulosonate cytidylyltransferase | CTP + 3-Deoxy-D-manno-2-octulosonate => CMP-3-deoxy-D-manno-octulosonate + Diphosphate | cytosol | 2.7.7.38 | ERR2221137.contigs.RAST.CDS.1799 | -
3-deoxy-D-manno-octulosonic acid transferase | CMP-3-deoxy-D-manno-octulosonate + KDO-lipid IV(A) <=> CMP + H+ + KDO(2)-lipid IV(A) | cytosol | 2.4.99.13 | ERR2221137.contigs.RAST.CDS.1347 | -
Endotoxin Synthesis (lauroyl transferase) | Dodecanoyl-ACP (n-C12:0ACP) + KDO(2)-lipid IV(A) => acyl carrier protein + KDO(2)-lipid IV(A) with laurate | cytosol | 2.3.1.- | ERR2221137.contigs.RAST.CDS.2508 | -
Endotoxin Synthesis (myristoyl transferase) | KDO(2)-lipid IV(A) with laurate + Myristoyl-ACP (n-C14:0ACP) => acyl carrier protein + KDO(2)-lipid (A) | cytosol | 2.3.1.- | - | -
heptosyltransferase I (LPS core synthesis) | ADP-L-glycero-D-manno-heptose + KDO(2)-lipid (A) => ADP + H+ + heptosyl-kdo2-lipidA | cytosol | 2.4.1.- | - | -
heptosyltransferase II (LPS core synthesis) | ADP-L-glycero-D-manno-heptose + heptosyl-kdo2-lipidA => ADP + H+ + heptosyl-heptosyl-kdo2-lipidA | cytosol | 2.4.1.- | - | -
LPS heptose kinase I (LPS core synthesis) | ATP + heptosyl-heptosyl-kdo2-lipidA => ADP + H+ + phospho-heptosyl-heptosyl-kdo2-lipidA | cytosol | 2.7.1.166 | - | -
heptosyltransferase III (LPS core synthesis) | ADP-L-glycero-D-manno-heptose + phospho-heptosyl-heptosyl-kdo2-lipidA => ADP + H+ + heptosyl-phospho-heptosyl-heptosyl-kdo2-lipidA | cytosol | 2.4.1.- | - | -
LPS heptose kinase II (LPS core synthesis) | ATP + heptosyl-phospho-heptosyl-heptosyl-kdo2-lipidA => ADP + H+ + phospho-heptosyl-phospho-heptosyl-heptosyl-kdo2-lipidA | cytosol | 2.7.1.167 | - | -
3-deoxy-D-manno-octulosonic acid transferase III (LPS core biosynthesis) | CMP-3-deoxy-D-manno-octulosonate + phospho-heptosyl-phospho-heptosyl-heptosyl-kdo2-lipidA => CMP + H+ + kdo-phospho-heptosyl-phospho-heptosyl-heptosyl-kdo2-lipidA | cytosol | 2.4.99.12 | - | -
rhamnosyltransferase I (LPS core biosynthesis) | dTDP-L-rhamnose + kdo-phospho-heptosyl-phospho-heptosyl-heptosyl-kdo2-lipidA => dTDP + H+ + inner core oligosaccharide lipid A (E coli) | cytosol | 2.4.1.- | - | -
glucosyltransferase I (LPS core synthesis) | inner core oligosaccharide lipid A (E coli) + UDPglucose => glucosyl-inner core oligosaccharide lipid A + H+ + UDP | cytosol | 2.4.1.- | - | -
galactosyltransferase I (LPS core synthesis) | glucosyl-inner core oligosaccharide lipid A + UDPglucose => galactosyl-glucosyl-inner core oligosaccharide lipid A + H+ + UDP | cytosol | 2.4.1.- | - | -
glucosyltransferase II (LPS core synthesis) | galactosyl-glucosyl-inner core oligosaccharide lipid A + UDPglucose => glucosyl-galactosyl-glucosyl-inner core oligosaccharide lipid A + H+ + UDP | cytosol | 2.4.1.- | - | -
glucosyltransferase III (LPS core synthesis) | glucosyl-galactosyl-glucosyl-inner core oligosaccharide lipid A + UDPglucose => glucosyl-glucosyl-galactosyl-glucosyl-inner core oligosaccharide lipid A + H+ + UDP | cytosol | 2.4.1.- | - | -
heptosyltransferase IV (LPS core synthesis) | ADP-L-glycero-D-manno-heptose + glucosyl-glucosyl-galactosyl-glucosyl-inner core oligosaccharide lipid A => ADP + core oligosaccharide lipid A + H+ | cytosol | 2.4.1.56 | - | -
3-deoxy-D-manno-octulosonic acid transferase | CMP-3-deoxy-D-manno-octulosonate + 2,3,23-Tetrakis(beta-hydroxymyristoyl)-D-glucosaminyl-1,6-beta-D-glucosamine 1,4-bisphosphate => CMP + H+ + KDO-lipid IV(A) | cytosol | 2.4.99.12 | ERR2221137.contigs.RAST.CDS.1347 | -
sedoheptulose 7-phosphate isomerase (reversible) | Sedoheptulose 7-phosphate <=> D-Glycero-D-manno-heptose 7-phosphate | cytosol | 5.3.1.- | - | -
D-glycero-D-manno-heptose 7-phosphate kinase | ATP + D-Glycero-D-manno-heptose 7-phosphate => ADP + D-Glycero-D-manno-heptose 1,7-bisphosphate + H+ | cytosol | 2.7.1.167, 2.7.7.70 | - | -
D-glycero-D-manno-heptose 1,7-bisphosphate phosphatase | D-Glycero-D-manno-heptose 1,7-bisphosphate + H2O => D-Glycero-D-manno-heptose 1-phosphate + phosphate | cytosol | 3.1.3.82, 3.1.3.83 | - | -
D-glycero-D-manno-hepose 1-phosphate adenyltransferase | ATP + D-Glycero-D-manno-heptose 1-phosphate + H+ => ADP-D-glycero-D-manno-heptose + Diphosphate | cytosol | 2.7.1.167, 2.7.7.70 | - | -
ADP-D-glycero-D-manno-heptose epimerase | ADP-D-glycero-D-manno-heptose => ADP-L-glycero-D-manno-heptose | cytosol | 5.1.3.20 | - | -
dTDP-4-dehydrorhamnose reductase, reversible | dTDP-4-dehydro-6-deoxy-L-mannose(2-) + H+ + NADPH <=> dTDP-L-rhamnose + NADP+ | cytosol | 1.1.1.133 | ERR2221137.contigs.RAST.CDS.1243 or ERR2221137.contigs.RAST.CDS.1782 | -
UDP-3-O-acetylglucosamine deacetylase | H2O + UDP-3-O-(3-hydroxytetradecanoyl)-N-acetylglucosamine => Acetate + UDP-3-O-(3-hydroxytetradecanoyl)-D-glucosamine | cytosol | 3.5.1.108 | - | -
UDP-3-O-(3-hydroxymyristoyl)glucosamine acyltransferase | (R)-3-Hydroxytetradecanoyl-[acyl-carrier protein] + UDP-3-O-(3-hydroxytetradecanoyl)-D-glucosamine => acyl carrier protein + H+ + UDP-2,3-bis(3-hydroxytetradecanoyl)glucosamine | cytosol | 2.3.1.191 | ERR2221137.contigs.RAST.CDS.1286 | -
Lipid A disaccaride synthase | 2,3-Bis(3-hydroxytetradecanoyl)-beta-D-glucosaminyl 1-phosphate + UDP-2,3-bis(3-hydroxytetradecanoyl)glucosamine => H+ + Lipid A Disaccharide + UDP | cytosol | 2.4.1.182 | ERR2221137.contigs.RAST.CDS.1065 | -
Tetraacyldisaccharide 4kinase | ATP + Lipid A Disaccharide => ADP + H+ + 2,3,23-Tetrakis(beta-hydroxymyristoyl)-D-glucosaminyl-1,6-beta-D-glucosamine 1,4-bisphosphate | cytosol | 2.7.1.130 | ERR2221137.contigs.RAST.CDS.25 | -
UDP-sugar hydrolase | H2O + UDP-2,3-bis(3-hydroxytetradecanoyl)glucosamine => 2 H+ + 2,3-Bis(3-hydroxytetradecanoyl)-beta-D-glucosaminyl 1-phosphate + UMP | cytosol | 3.6.1.45 | ERR2221137.contigs.RAST.CDS.3673 | -

Subsystem: Lipopolysaccharide biosynthesis